Folate biosynthesis - Vibrio parahaemolyticus O1:Kuk FDA_R31
KEGG pathway vpf00790
Organism: Vibrio parahaemolyticus O1:Kuk FDA_R31 (Prokaryotes > Bacteria > other Gammaproteobacteria > Vibrio)
Genes are placed on KEGG's reference pathway by orthology. The organism may not use every step.
Class: Metabolism > Metabolism of cofactors and vitamins

[Tetrahydrofolate biosynthesis, GTP => THF (module M00126, complete in this genome)]
Step 1: GTP => Formamidopyrimidine nucleoside triphosphate. GTP + H2O <=> Formamidopyrimidine nucleoside triphosphate (R00428, EC 3.5.4.16). Catalysed by GTP cyclohydrolase IA: M634_20715.
Step 2: Formamidopyrimidine nucleoside triphosphate => 2,5-Diaminopyrimidine nucleoside triphosphate. Formamidopyrimidine nucleoside triphosphate + H2O <=> 2,5-Diaminopyrimidine nucleoside triphosphate + Formate (R05046, EC 3.5.4.16). Catalysed by GTP cyclohydrolase IA: M634_20715.
Step 3: 2,5-Diaminopyrimidine nucleoside triphosphate <=> 2,5-Diamino-6-(5'-triphosphoryl-3',4'-trihydroxy-2'-oxopentyl)-amino-4-oxopyrimidine (R05048, EC 3.5.4.16). Catalysed by GTP cyclohydrolase IA: M634_20715.
Step 4: 2,5-Diamino-6-(5'-triphosphoryl-3',4'-trihydroxy-2'-oxopentyl)-amino-4-oxopyrimidine => 7,8-Dihydroneopterin 3'-triphosphate. 7,8-Dihydroneopterin 3'-triphosphate + H2O <=> 2,5-Diamino-6-(5'-triphosphoryl-3',4'-trihydroxy-2'-oxopentyl)-amino-4-oxopyrimidine (R04639, EC 3.5.4.16). Catalysed by GTP cyclohydrolase IA: M634_20715.
Step 5: 7,8-Dihydroneopterin 3'-triphosphate => Dihydroneopterin phosphate. 7,8-Dihydroneopterin 3'-triphosphate + H2O <=> Dihydroneopterin phosphate + Diphosphate (R04638, EC 3.6.1.67). Catalysed by dihydroneopterin triphosphate diphosphatase: M634_21730.
Step 6: Dihydroneopterin phosphate => 7,8-Dihydroneopterin. Reaction R04621. No gene is listed for this step.
  Alternative to steps 5-6: 7,8-Dihydroneopterin 3'-triphosphate => 7,8-Dihydroneopterin. 7,8-Dihydroneopterin 3'-triphosphate + 3 H2O <=> 7,8-Dihydroneopterin + 3 Orthophosphate (R04620, EC 3.1.3.1). Catalysed by alkaline phosphatase: M634_13000, M634_23250; alkaline phosphatase D: M634_08210.
Step 7: 7,8-Dihydroneopterin => 6-(Hydroxymethyl)-7,8-dihydropterin. 7,8-Dihydroneopterin <=> Glycolaldehyde + 6-(Hydroxymethyl)-7,8-dihydropterin (R03504, EC 4.1.2.25). Catalysed by 7,8-dihydroneopterin aldolase/epimerase/oxygenase: folB (M634_03970).
Step 8: 6-(Hydroxymethyl)-7,8-dihydropterin => 6-Hydroxymethyl-7,8-dihydropterin diphosphate. ATP + 6-(Hydroxymethyl)-7,8-dihydropterin <=> AMP + 6-Hydroxymethyl-7,8-dihydropterin diphosphate (R03503, EC 2.7.6.3). Catalysed by 2-amino-4-hydroxy-6-hydroxymethyldihydropteridine diphosphokinase: M634_03975, M634_14910.
Step 9: From the product of step 7: 6-(Hydroxymethyl)-7,8-dihydropterin => Dihydropteroate. 6-(Hydroxymethyl)-7,8-dihydropterin + 4-Aminobenzoate <=> Dihydropteroate + H2O (R03066, EC 2.5.1.15). Catalysed by dihydropteroate synthase: folP (M634_14695).
Step 10: From the product of step 8: 6-Hydroxymethyl-7,8-dihydropterin diphosphate => Dihydropteroate. 6-Hydroxymethyl-7,8-dihydropterin diphosphate + 4-Aminobenzoate <=> Diphosphate + Dihydropteroate (R03067, EC 2.5.1.15). Catalysed by dihydropteroate synthase: folP.
Step 11: Dihydropteroate => Dihydrofolate. ATP + Dihydropteroate + L-Glutamate <=> ADP + Orthophosphate + Dihydrofolate (R02237, EC 6.3.2.12, 6.3.2.17). Catalysed by dihydrofolate synthase / folylpolyglutamate synthase: M634_13340.
Step 12: Dihydrofolate <=> Tetrahydrofolate. Tetrahydrofolate + NAD+ <=> Dihydrofolate + NADH + H+ (R00936, EC 1.5.1.3). Catalysed by dihydrofolate reductase: M634_03645. Alternatively: Tetrahydrofolate + NADP+ <=> Dihydrofolate + NADPH + H+ (R00939, EC 1.5.1.3). Catalysed by dihydrofolate reductase: M634_03645.

[PreQ1 biosynthesis, GTP => 7-Aminomethyl-7-deazaguanine (module M00988, complete in this genome)]
Step 1: GTP => Formamidopyrimidine nucleoside triphosphate. Reaction R00428 (M634_20715), as in step 1 of module M00126.
Step 2: Formamidopyrimidine nucleoside triphosphate => 2,5-Diaminopyrimidine nucleoside triphosphate. Reaction R05046 (M634_20715), as in step 2 of module M00126.
Step 3: 2,5-Diaminopyrimidine nucleoside triphosphate => 2,5-Diamino-6-(5'-triphosphoryl-3',4'-trihydroxy-2'-oxopentyl)-amino-4-oxopyrimidine. Reaction R05048 (M634_20715), as in step 3 of module M00126.
Step 4: 2,5-Diamino-6-(5'-triphosphoryl-3',4'-trihydroxy-2'-oxopentyl)-amino-4-oxopyrimidine => 7,8-Dihydroneopterin 3'-triphosphate. Reaction R04639 (M634_20715), as in step 4 of module M00126.
Step 5: 7,8-Dihydroneopterin 3'-triphosphate => 6-Carboxy-5,6,7,8-tetrahydropterin. 7,8-Dihydroneopterin 3'-triphosphate + H2O <=> 6-Carboxy-5,6,7,8-tetrahydropterin + Acetaldehyde + Triphosphate (R09959, EC 4.1.2.50). Catalysed by 6-pyruvoyltetrahydropterin/6-carboxytetrahydropterin synthase: M634_11305.
Step 6: 6-Carboxy-5,6,7,8-tetrahydropterin => 7-Carboxy-7-carbaguanine. 6-Carboxy-5,6,7,8-tetrahydropterin <=> 7-Carboxy-7-carbaguanine + Ammonia (R10002, EC 4.3.99.3). Catalysed by 7-carboxy-7-deazaguanine synthase: M634_09270.
Step 7: 7-Carboxy-7-carbaguanine => 7-Cyano-7-carbaguanine. 2 ATP + Ammonia + 7-Carboxy-7-carbaguanine <=> 2 AMP + 2 Diphosphate + 7-Cyano-7-carbaguanine (R09978, EC 6.3.4.20). Catalysed by 7-cyano-7-deazaguanine synthase: M634_09275.
Step 8: 7-Cyano-7-carbaguanine => 7-Aminomethyl-7-carbaguanine. 7-Aminomethyl-7-carbaguanine + 2 NADP+ <=> 7-Cyano-7-carbaguanine + 2 NADPH + 2 H+ (R07605, EC 1.7.1.13). Catalysed by 7-cyano-7-deazaguanine reductase: queF (M634_05425).

[Molybdenum cofactor biosynthesis, GTP => molybdenum cofactor (module M00880, complete in this genome)]
Step 1: GTP => (8S)-3',8-Cyclo-7,8-dihydroguanosine 5'-triphosphate. GTP + S-Adenosyl-L-methionine + Reduced acceptor <=> (8S)-3',8-Cyclo-7,8-dihydroguanosine 5'-triphosphate + 5'-Deoxyadenosine + L-Methionine + Acceptor (R09394, EC 4.1.99.22). Catalysed by GTP 3',8-cyclase: M634_12675.
Step 2: (8S)-3',8-Cyclo-7,8-dihydroguanosine 5'-triphosphate => Precursor Z. (8S)-3',8-Cyclo-7,8-dihydroguanosine 5'-triphosphate + H2O <=> Precursor Z + Diphosphate (R11372, EC 4.6.1.17). Catalysed by cyclic pyranopterin monophosphate synthase: moaC (M634_12665).
Step 3: Precursor Z => Molybdopterin. Precursor Z + 2 Thiocarboxy-[sulfur-carrier protein] <=> Molybdopterin + 2 Sulfur-carrier protein (R09395, EC 2.8.1.12). Catalysed by molybdopterin synthase catalytic subunit: moaE (M634_12655).
Step 4: Molybdopterin => Adenylated molybdopterin. ATP + Molybdopterin <=> Diphosphate + Adenylated molybdopterin (R09726, EC 2.7.7.75). Catalysed by molybdopterin adenylyltransferase: M634_12670.
Step 5: Adenylated molybdopterin => Molybdoenzyme molybdenum cofactor. Adenylated molybdopterin + Molybdate <=> Molybdoenzyme molybdenum cofactor + AMP + H2O (R09735, EC 2.10.1.1). Catalysed by molybdopterin molybdotransferase: M634_09855, M634_20710.

[Further reactions]
  GTP => 2,5-Diamino-6-(5-phospho-D-ribosylamino)pyrimidin-4(3H)-one. GTP + 4 H2O <=> Formate + 2,5-Diamino-6-(5-phospho-D-ribosylamino)pyrimidin-4(3H)-one + 2 Orthophosphate (R00425, EC 3.5.4.25). Catalysed by GTP cyclohydrolase II: M634_11815, M634_18230; 3,4-dihydroxy 2-butanone 4-phosphate synthase / GTP cyclohydrolase II: M634_05325.
  7,8-Dihydroneopterin 3'-triphosphate => 6-Pyruvoyltetrahydropterin. 7,8-Dihydroneopterin 3'-triphosphate <=> 6-Pyruvoyltetrahydropterin + Triphosphate (R04286, EC 4.2.3.12). Catalysed by 6-pyruvoyltetrahydropterin/6-carboxytetrahydropterin synthase: M634_11305.
  7,8-Dihydroneopterin => 7,8-Dihydroxanthopterin. 7,8-Dihydroneopterin + Oxygen <=> 7,8-Dihydroxanthopterin + Formate + Glycolaldehyde (R11037, EC 1.13.11.81). Catalysed by 7,8-dihydroneopterin aldolase/epimerase/oxygenase: folB.
  7,8-Dihydroneopterin <=> 7,8-Dihydromonapterin (R11073, EC 5.1.99.8). Catalysed by 7,8-dihydroneopterin aldolase/epimerase/oxygenase: folB.
  Dihydrofolate <=> Folate. Dihydrofolate + NAD+ <=> Folate + NADH + H+ (R02235, EC 1.5.1.3). Catalysed by dihydrofolate reductase: M634_03645.
  Folate => Tetrahydrofolate. Tetrahydrofolate + 2 NAD+ <=> Folate + 2 NADH + 2 H+ (R00937, EC 1.5.1.3). Catalysed by dihydrofolate reductase: M634_03645.
  Tetrahydrofolate <=> THF-L-glutamate. ATP + Tetrahydrofolate + L-Glutamate <=> ADP + Orthophosphate + THF-L-glutamate (R00942, EC 6.3.2.17). Catalysed by dihydrofolate synthase / folylpolyglutamate synthase: M634_13340.
  Folate => Tetrahydrofolate. Tetrahydrofolate + 2 NADP+ <=> Folate + 2 NADPH + 2 H+ (R00940, EC 1.5.1.3). Catalysed by dihydrofolate reductase: M634_03645.
  Dihydrofolate <=> Folate. Dihydrofolate + NADP+ <=> Folate + NADPH + H+ (R02236, EC 1.5.1.3). Catalysed by dihydrofolate reductase: M634_03645.
  Tetrahydrobiopterin => 4a-Hydroxytetrahydrobiopterin. L-Phenylalanine + Tetrahydrobiopterin + Oxygen <=> L-Tyrosine + 4a-Hydroxytetrahydrobiopterin (R07211, EC 1.14.16.1). Catalysed by phenylalanine-4-hydroxylase: phhA (M634_23655).
  4a-Hydroxytetrahydrobiopterin => Dihydrobiopterin. 4a-Hydroxytetrahydrobiopterin <=> Dihydrobiopterin + H2O (R04734, EC 4.2.1.96). Catalysed by 4a-hydroxytetrahydrobiopterin dehydratase: M634_23650.
  7,8-Dihydrobiopterin => Tetrahydrobiopterin. Tetrahydrobiopterin + NADP+ <=> 7,8-Dihydrobiopterin + NADPH + H+ (R11765, EC 1.5.1.3). Catalysed by dihydrofolate reductase: M634_03645.
  Molybdoenzyme molybdenum cofactor => Guanylyl molybdenum cofactor. Molybdoenzyme molybdenum cofactor + GTP <=> Guanylyl molybdenum cofactor + Diphosphate (R11581, EC 2.7.7.77). Catalysed by molybdenum cofactor guanylyltransferase: M634_09850.
  Chorismate => 4-Amino-4-deoxychorismate. Chorismate + L-Glutamine <=> 4-Amino-4-deoxychorismate + L-Glutamate (R01716, EC 2.6.1.85). Catalysed by para-aminobenzoate synthetase component II: M634_00460; para-aminobenzoate synthetase component I: pabB (M634_11265).
  4-Amino-4-deoxychorismate => 4-Aminobenzoate. 4-Amino-4-deoxychorismate <=> 4-Aminobenzoate + Pyruvate (R05553, EC 4.1.3.38). Catalysed by 4-amino-4-deoxychorismate lyase: M634_12455.
  THF-polyglutamate <=> THF-polyglutamate. ATP + THF-polyglutamate(n) + L-Glutamate <=> ADP + Orthophosphate + THF-polyglutamate(n+1) (R04241, EC 6.3.2.17). Catalysed by dihydrofolate synthase / folylpolyglutamate synthase: M634_13340.

[Modules complete in this genome]
  Tetrahydrofolate biosynthesis, GTP => THF (M00126)
  Molybdenum cofactor biosynthesis, GTP => molybdenum cofactor (M00880)
  PreQ1 biosynthesis, GTP => 7-Aminomethyl-7-deazaguanine (M00988)
